Cardiolipin Biosynthesis CL(18:0/16:1(9Z)/18:1(9Z)/22:5(7Z,10Z,13Z,16Z,19Z)) (SMP0212235)

Organism: Homo sapiens
Category: Metabolite Pathway / Metabolic

Description
Cardiolipin (CL) is an important component of the inner mitochondrial membrane where it constitutes about 20% of the total lipid composition. It is essential for the optimal function of numerous enzymes that are involved in mitochondrial energy metabolism (Wikipedia). Cardiolipin biosynthesis occurs mainly in the mitochondria, but there also exists an alternative synthesis route for CDP-diacylglycerol that takes place in the endoplasmic reticulum. This second route may supplement this pathway. All membrane-localized enzymes are coloured dark green in the image. First, dihydroxyacetone phosphate (or glycerone phosphate) from glycolysis is used by the cytosolic enzyme glycerol-3-phosphate dehydrogenase [NAD(+)] to synthesize sn-glycerol 3-phosphate. Second, the mitochondrial outer membrane enzyme glycerol-3-phosphate acyltransferase esterifies an acyl-group to the sn-1 position of sn-glycerol 3-phosphate to form 1-acyl-sn-glycerol 3-phosphate (lysophosphatidic acid or LPA). Third, the enzyme 1-acyl-sn-glycerol-3-phosphate acyltransferase converts LPA into phosphatidic acid (PA or 1,2-diacyl-sn-glycerol 3-phosphate) by esterifying an acyl-group to the sn-2 position of the glycerol backbone. PA is then transferred to the inner mitochondrial membrane to continue cardiolipin synthesis. Fourth, magnesium-dependent phosphatidate cytidylyltransferase catalyzes the conversion of PA into CDP-diacylglycerol. Fifth, CDP-diacylglycerol--glycerol-3-phosphate 3-phosphatidyltransferase synthesizes phosphatidylglycerophosphate (PGP). Sixth, phosphatidylglycerophosphatase and protein-tyrosine phosphatase dephosphorylates PGP to form phosphatidylglycerol (PG). Last, cardiolipin synthase catalyzes the synthesis of cardiolipin by transferring a phosphatidyl group from a second CDP-diacylglycerol to PG. It requires a divalent metal cation cofactor.

Reactions among these elements
1. Dihydroxyacetone phosphate + NADH => Glycerol 3-phosphate + NAD; catalysed by Glycerol-3-phosphate dehydrogenase [NAD(+)], cytoplasmic (GPD1)
2. LysoPA(18:0/0:0) + Palmitoleyl-CoA => PA(18:0/16:1(9Z)) + Coenzyme A; catalysed by 1-Acyl-sn-glycerol-3-phosphate acyltransferase epsilon (AGPAT5)
3. Cytidine triphosphate + PA(18:0/16:1(9Z)) => Pyrophosphate + CDP-DG(18:0/16:1(9Z)); catalysed by Phosphatidate cytidylyltransferase 2 (CDS2)
4. CDP-DG(18:0/16:1(9Z)) + Glycerol 3-phosphate => PGP(18:0/16:1(9Z)) + Cytidine monophosphate; catalysed by CDP-diacylglycerol--glycerol-3-phosphate 3-phosphatidyltransferase, mitochondrial (PGS1)

Proteins
Glycerol-3-phosphate dehydrogenase [NAD(+)], cytoplasmic (GPD1, P21695); 1-Acyl-sn-glycerol-3-phosphate acyltransferase epsilon (AGPAT5, Q9NUQ2); Phosphatidate cytidylyltransferase 2 (CDS2, O95674); CDP-diacylglycerol--glycerol-3-phosphate 3-phosphatidyltransferase, mitochondrial (PGS1, Q32NB8); Phosphatidylglycerophosphatase and protein-tyrosine phosphatase 1 (PTPMT1, Q8WUK0); Cardiolipin synthase (CRLS1, Q9UJA2); Glycerol-3-phosphate acyltransferase

Genes in the diagram
GPAM

Metabolites
CDP-DG(18:0/16:1(9Z)); CDP-DG(18:1(9Z)/22:5(7Z,10Z,13Z,16Z,19Z)); Coenzyme A; Cytidine monophosphate; Cytidine triphosphate; Dihydroxyacetone phosphate; Glycerol 3-phosphate; Heptadecanoyl-CoA; Hydrogen Ion; LysoPA(18:0/0:0); NAD; NADH; PA(18:0/16:1(9Z)); Palmitoleyl-CoA; PG(16:0/16:0); PGP(18:0/16:1(9Z)); Phosphate; Pyrophosphate; Water

References
PMID 16678169, PMID 21173190, PMID 22409430, PMID 18238778, PMID 16460752, PMID 24549054, PMID 7772607, PMID 14702039, PMID 17974005